One subsystem of 699037.5 (emmamglass/PATHGENN), a genome-scale metabolic model of Clostridioides difficile M68: 16 reactions and 27 genes.
The model file names no subsystems; reactions are grouped by the subsystem or pathway that their identifiers have in BiGG, VMH, KEGG or MetaCyc, so a group may be only a fragment of its pathway.
Gene identifiers with a prefix, such as cdf:CD630_01070, appear to be sequence matches in KEGG and can belong to other species.

- L-Tyrosine + 2-Oxoglutarate ⇌ p-hydroxyphenylpyruvate + L-Glutamate in the cytosol. Tyrosine Transaminase (EC 2.6.1.1, 2.6.1.5, 2.6.1.57), encoded by cdf:CD630_01070 or cdf:CD630_23820 or cdf:CD630_15490 or cdf:CD630_22000 or tep:TepRe1_2041 or cdf:CD630_13390 or pdc:CDIF630_03092 or mdv:C5Q96_00430.
- O2 + p-hydroxyphenylpyruvate → Homogentisate + CO2 in the cytosol. 4-Hydroxyphenylpyruvate-Dioxygenase-Rxn.E (EC 1.13.11.27), encoded by eta:ETA_15010.
- delta-Tocopherol + S-Adenosyl-L-methionine → beta-Tocopherol + S-Adenosyl-homocysteine + H+ in the cytosol. RXN-2562 (EC 2.1.1.95), encoded by plp:Ple7327_2620 or syp:SYNPCC7002_A1791.
- 2-Polyprenyl-6-methoxy-1,4-benzoquinone + S-Adenosyl-L-methionine ⇌ 2-Polyprenyl-3-methyl-6-methoxy-1,4-benzoquinone + S-Adenosyl-homocysteine + H+ in the cytosol. R08774 (EC 2.1.1.201), encoded by abat:CFX1CAM_1193 or dly:Dehly_0113 or ppac:PAP_00210.
- 2dmmq7 + S-Adenosyl-L-methionine ⇌ S-Adenosyl-homocysteine + H+ + mql7 in the cytosol. S-Adenosyl-L-Methione:Demethylmenaquinone Methyltransferase (EC 2.1.1.163), encoded by abat:CFX1CAM_1193 or dly:Dehly_0113 or ppac:PAP_00210.
- Demethylmenaquinol + S-Adenosyl-L-methionine ⇌ S-Adenosyl-homocysteine + H+ + Menaquinol in the cytosol. S-adenosyl-L-methione:demethylmenaquinol methyltransferase (EC 2.1.1.163), encoded by abat:CFX1CAM_1193 or dly:Dehly_0113 or ppac:PAP_00210.
- 2-Octaprenyl-3-methyl-5-hydroxy-6-methoxy-1,4-benzoquinone + S-Adenosyl-L-methionine ⇌ Ubiquinone-8 + S-Adenosyl-homocysteine + 3 H+ in the cytosol. R05614 (EC 2.1.1.64), encoded by aft:BBF96_13790 or abao:BEQ56_10890 or bhan:CGC63_11090 or dmz:X794_02625.
- 2-Octaprenyl-6-hydroxyphenol + S-Adenosyl-L-methionine ⇌ 2-Octaprenyl-6-methoxyphenol + S-Adenosyl-homocysteine + H+ in the cytosol. S-Adenosyl-L-Methionine:3-(All-Trans-Octaprenyl)Benzene-1,2-Diol 2-O-Methyltransferase (EC 2.1.1.222), encoded by aft:BBF96_13790 or abao:BEQ56_10890 or bhan:CGC63_11090 or dmz:X794_02625.
- 3-Polyprenylcatechol + S-Adenosyl-L-methionine ⇌ 2-Polyprenyl-6-methoxyphenol + S-Adenosyl-homocysteine + H+ in the cytosol. S-Adenosyl-L-Methionine:3-Polyprenylcatechol 1-O-Methyltransferase; (EC 2.1.1.-, 2.1.1.222), encoded by aft:BBF96_13790 or abao:BEQ56_10890 or bhan:CGC63_11090 or dmz:X794_02625.
- 2-Polyprenyl-3-methyl-5-hydroxy-6-methoxy-1,4-benzoquinone + S-Adenosyl-L-methionine ⇌ S-Adenosyl-homocysteine + Q in the cytosol. R08781 (EC 2.1.1.114, 2.1.1.64), encoded by aft:BBF96_13790 or abao:BEQ56_10890 or bhan:CGC63_11090 or dmz:X794_02625.
- mql7 + NADH + H+ ⇌ Menaquinol + NAD in the cytosol. Nadh:Menaquinone Oxidoreductase (EC 1.6.5.2), encoded by dto:TOL2_C35980 or bbp:BBPR_1114 or rpj:N234_36945 or dwd:DSCW_49790 or dat:HRM2_16600 or cdf:CD630_08100 or cdc:CD196_1330 or mhi:Mhar_2273.
- gamma-Tocopherol + S-Adenosyl-L-methionine → Vitamin E + S-Adenosyl-homocysteine + H+ in the cytosol. S-adenosyl-L-methionine:gamma-tocopherol 5-O-methyltransferase (EC 2.1.1.95), encoded by plp:Ple7327_2620 or syp:SYNPCC7002_A1791.
- 2-Octaprenyl-6-methoxy-1,4-benzoquinone + S-Adenosyl-L-methionine → 2-Octaprenyl-3-methyl-6-methoxy-1,4-benzoquinone + S-Adenosyl-homocysteine + H+ in the cytosol. rxn03397_c (EC 2.1.1.201), encoded by abat:CFX1CAM_1193 or dly:Dehly_0113 or ppac:PAP_00210.
- Demethylphylloquinone + S-Adenosyl-L-methionine → Vitamin K1 + S-Adenosyl-homocysteine + H+ in the cytosol. rxn04674 (EC 2.1.1.163), encoded by abat:CFX1CAM_1193 or dly:Dehly_0113 or ppac:PAP_00210.
- 2-Polyprenylphenol + CO2 ⇌ 4-Hydroxy-3-polyprenylbenzoate + H+ in the cytosol. 4-hydroxy-3-polyprenylbenzoate carboxy-lyase (EC 4.1.1.-), encoded by din:Selin_2041.
- Pyruvate + 4-Hydroxybenzoate → Chorismate in the cytosol. chorismate pyruvate-lyase (4-hydroxybenzoate-forming) (EC 4.1.3.40), no gene assigned.

Subsystem: Ubiquinone and other terpenoid-quinone biosynthesis